De Novo Triacylglycerol Biosynthesis TG(14:0/18:4(6Z,9Z,12Z,15Z)/18:3(6Z,9Z,12Z)) (SMP0151336)

Organism: Bos taurus
Category: Metabolite Pathway / Metabolic
Propagated by homology from SMP0016804

Description:
A triglyceride (TG, triacylglycerol, TAG, or triacylglyceride) is an ester derived from glycerol and three fatty acids. Triglycerides are the main constituents of body fat in humans and other animals, as well as vegetable fat. They are also present in the blood to enable the bidirectional transference of adipose fat and blood glucose from the liver, and are a major component of human skin oils. (Wikipedia) De novo biosynthesis of triglycerides is also known as the phosphatidic acid pathway, and it is mainly associated with the liver and adipose tissue. All membrane-localized enzymes are coloured dark green in the image. First, dihydroxyacetone phosphate (or glycerone phosphate) from glycolysis is used by the cytosolic enzyme glycerol-3-phosphate dehydrogenase [NAD(+)] to synthesize sn-glycerol 3-phosphate. Second, the mitochondrial outer membrane enzyme glycerol-3-phosphate acyltransferase esterifies an acyl-group to the sn-1 position of sn-glycerol 3-phosphate to form 1-acyl-sn-glycerol 3-phosphate (lysophosphatidic acid or LPA). The next three steps are localized to the endoplasmic reticulum membrane. The enzyme 1-acyl-sn-glycerol-3-phosphate acyltransferase converts LPA into phosphatidic acid (1,2-diacyl-sn-glycerol 3-phosphate) by esterifying an acyl-group to the sn-2 position of the glycerol backbone. Next, magnesium-dependent phosphatidate phosphatase catalyzes the conversion of phosphatidic acid into diacylglycerol. Last, the enzyme diacylglycerol O-acyltransferase synthesizes triacylglycerol from diacylglycerol and a fatty acyl-CoA.

Reactions among these elements:
1. Dihydroxyacetone phosphate + NADH => Glycerol 3-phosphate + NAD; catalyst: Glycerol-3-phosphate dehydrogenase [NAD(+)], cytoplasmic (GPD1)
2. Tetradecanoyl-CoA  + Glycerol 3-phosphate => Coenzyme A + LysoPA(14:0/0:0); catalyst: Glycerol-3-phosphate acyltransferase (GNPAT), glycerol-3-phosphate acyltransferase
3. LysoPA(14:0/0:0) + Stearidonoyl-CoA => Coenzyme A + PA(14:0/18:4(6Z,9Z,12Z,15Z)); catalyst: 1-Acyl-sn-glycerol-3-phosphate acyltransferase (AGPAT1)
4. PA(14:0/18:4(6Z,9Z,12Z,15Z)) + Water => DG(14:0/18:4(6Z,9Z,12Z,15Z)/0:0) + Phosphate; catalyst: Phosphatidate phosphatase
5. DG(14:0/18:4(6Z,9Z,12Z,15Z)/0:0) + γ-Linolenoyl-CoA => TG(14:0/18:4(6Z,9Z,12Z,15Z)/18:3(6Z,9Z,12Z)) + Coenzyme A; catalyst: Diacylglycerol O-acyltransferase

Proteins:
Glycerol-3-phosphate dehydrogenase [NAD(+)], cytoplasmic (GPD1, Q5EA88)

Metabolites:
Coenzyme A; DG(14:0/18:4(6Z,9Z,12Z,15Z)/0:0); Dihydroxyacetone phosphate; Glycerol 3-phosphate; Hydrogen Ion; LysoPA(14:0/0:0); NAD; NADH; PA(14:0/18:4(6Z,9Z,12Z,15Z)); Phosphate; Stearidonoyl-CoA; Tetradecanoyl-CoA ; TG(14:0/18:4(6Z,9Z,12Z,15Z)/18:3(6Z,9Z,12Z)); Water; γ-Linolenoyl-CoA

References:
PMID 16305752, PMID 16276094, PMID 11860120, PMID 19393038, PMID 11827942, PMID 12077321